Gut microbiome atlas model msp_0169: Selenocompound metabolism
Organism: Roseburia sp. CAG:197 (metagenomic species pangenome msp_0169)
7 reactions.
The model file names no subsystems; reactions are grouped by the subsystem or pathway that their identifiers have in BiGG, VMH, KEGG or MetaCyc, so a group may be only a fragment of its pathway.

- H2O + Selenomethionine <=> NH3 + 2-Oxobutyrate + Methaneselenol in the cytosol. Selenomethionine methanethiol-lyase (deaminating) (EC 4.4.1.11), no gene assigned.
- ATP + Selenate <=> PPi + Adenylylselenate in the cytosol. ATP:sulfate adenylyltransferase (EC 2.7.7.4), no gene assigned.
- Selenocysteine + O-Succinylhomoserine <=> Succinate + H+ + Selenocystathionine in the cytosol. O-Succinyl-L-homoserine succinate-lyase (adding cysteine) (EC 2.5.1.48), no gene assigned.
- H2O + Selenocystathionine => NH3 + Pyruvate + Selenohomocysteine in the cytosol. Selenocystathionine L-homocysteine-lyase (deaminating) (EC 4.4.1.8), no gene assigned.
- Selenocysteine + O-Phosphorylhomoserine <=> Phosphate + H+ + Selenocystathionine in the cytosol. O-Phosphorylhomoserine succinate-lyase (adding cysteine) (EC 2.5.1.48), no gene assigned.
- 3 NADPH + 3 H+ + Selenite => 3 H2O + 3 NADP + Selenide in the cytosol. Hydrogen selenide:NADP+ oxidoreductase (EC 1.8.1.-), no gene assigned.
- H2O + ATP + Selenide <=> Phosphate + AMP + 2 H+ + Selenophosphate in the cytosol. ATP:selenide, water phosphotransferase (EC 2.7.9.3), no gene assigned.